Cofactor and Prosthetic Group Biosynthesis in Candidatus Arthromitus sp. SFB-mouse-Japan
Subsystem of KBase model GCF_000270205.1, a genome-scale metabolic model of Candidatus Arthromitus sp. SFB-mouse-Japan. It holds 6 reactions and 3 genes.
The model file names no subsystems; reactions are grouped by the subsystem or pathway that their identifiers have in BiGG, VMH, KEGG or MetaCyc, so a group may be only a fragment of its pathway.

reaction | equation | compartment | EC | gene rule | PMID
2C-methyl-D-erythritol 2,4 cyclodiphosphate dehydratase | NADH + H+ + 2-C-methyl-D-erythritol2-4-cyclodiphosphate -> H2O + NAD + 1-Hydroxy-2-methyl-2-butenyl 4-diphosphate | cytosol | - | SFBM_RS03805 | -
thiazole phosphate synthesis | ATP + L-Tyrosine + L-Cysteine + 1-deoxy-D-xylulose5-phosphate -> H2O + CO2 + PPi + AMP + L-Alanine + 2 H+ + 4-Methyl-5--2-phosphoethyl-thiazole + 4-Hydroxy-benzylalcohol | cytosol | - | SFBM_RS04390 and SFBM_RS07725 | -
S-adenosylmethione:2-demethylmenaquinone methyltransferase | S-Adenosyl-L-methionine + 2-Demethylmenaquinone 8 -> S-Adenosyl-homocysteine + H+ + Menaquinone 8 | cytosol | - | - | -
4-amino-2-methyl-5-phosphomethylpyrimidine synthetase | H2O + NAD + AIR -> NADH + 2 Formate + 4 H+ + 4-Amino-5-phosphomethyl-2-methylpyrimidine | cytosol | - | - | -
2-Methyl-4-amino-5-hydroxymethylpyrimidine diphosphatase | Phosphate + 2 H+ + 4-Amino-5-phosphomethyl-2-methylpyrimidine -> H2O + 4-Amino-2-methyl-5-diphosphomethylpyrimidine | cytosol | - | - | -
protoporphyrinogen oxidase (anaerobic) | 3 Fumarate + ProtoporphyrinogenIX -> 3 Succinate + Protoporphyrin | cytosol | 1.3.3.4 | - | -